Cardiolipin Biosynthesis CL(12:0/16:0/i-16:0/20:0) (SMP0265173)

Organism: Mus musculus
Category: Metabolite Pathway / Metabolic

Description
Cardiolipin (CL) is an important component of the inner mitochondrial membrane where it constitutes about 20% of the total lipid composition. It is essential for the optimal function of numerous enzymes that are involved in mitochondrial energy metabolism (Wikipedia). Cardiolipin biosynthesis occurs mainly in the mitochondria, but there also exists an alternative synthesis route for CDP-diacylglycerol that takes place in the endoplasmic reticulum. This second route may supplement this pathway. All membrane-localized enzymes are coloured dark green in the image. First, dihydroxyacetone phosphate (or glycerone phosphate) from glycolysis is used by the cytosolic enzyme glycerol-3-phosphate dehydrogenase [NAD(+)] to synthesize sn-glycerol 3-phosphate. Second, the mitochondrial outer membrane enzyme glycerol-3-phosphate acyltransferase esterifies an acyl-group to the sn-1 position of sn-glycerol 3-phosphate to form 1-acyl-sn-glycerol 3-phosphate (lysophosphatidic acid or LPA). Third, the enzyme 1-acyl-sn-glycerol-3-phosphate acyltransferase converts LPA into phosphatidic acid (PA or 1,2-diacyl-sn-glycerol 3-phosphate) by esterifying an acyl-group to the sn-2 position of the glycerol backbone. PA is then transferred to the inner mitochondrial membrane to continue cardiolipin synthesis. Fourth, magnesium-dependent phosphatidate cytidylyltransferase catalyzes the conversion of PA into CDP-diacylglycerol. Fifth, CDP-diacylglycerol--glycerol-3-phosphate 3-phosphatidyltransferase synthesizes phosphatidylglycerophosphate (PGP). Sixth, phosphatidylglycerophosphatase and protein-tyrosine phosphatase dephosphorylates PGP to form phosphatidylglycerol (PG). Last, cardiolipin synthase catalyzes the synthesis of cardiolipin by transferring a phosphatidyl group from a second CDP-diacylglycerol to PG. It requires a divalent metal cation cofactor.

References
PMID 3027100, PMID 3755721, PMID 3015943, PMID 1721057, PMID 16682971, PMID 16141072